A KEGG organism pathway
Organism: Yersinia pseudotuberculosis ATCC 6904 (Prokaryotes > Bacteria > Enterobacteria > Yersinia)
Derived from the reference map by orthology, which does not show that the pathway is active here.

Reaction sequence 1
1. Phosphoenolpyruvate + D-Erythrose 4-phosphate => 2-Dehydro-3-deoxy-D-arabino-heptonate 7-phosphate. Phosphoenolpyruvate + D-Erythrose 4-phosphate + H2O <=> 2-Dehydro-3-deoxy-D-arabino-heptonate 7-phosphate + Orthophosphate (R01826, EC 2.5.1.54). Catalysed by 3-deoxy-7-phosphoheptulonate synthase: DJ40_1527, DJ40_4265, DJ40_1078.
2. 2-Dehydro-3-deoxy-D-arabino-heptonate 7-phosphate => 3-Dehydroquinate. 2-Dehydro-3-deoxy-D-arabino-heptonate 7-phosphate <=> 3-Dehydroquinate + Orthophosphate (R03083, EC 4.2.3.4). Catalysed by 3-dehydroquinate synthase: aroB (DJ40_2647).
3. 3-Dehydroquinate <=> 3-Dehydroshikimate. 3-Dehydroquinate <=> 3-Dehydroshikimate + H2O (R03084, EC 4.2.1.10). Catalysed by 3-dehydroquinate dehydratase II: aroQ (DJ40_2844).
4. 3-Dehydroshikimate <=> Shikimate. Shikimate + NADP+ <=> 3-Dehydroshikimate + NADPH + H+ (R02413, EC 1.1.1.25). Catalysed by shikimate dehydrogenase: aroE (DJ40_2738).
5. Shikimate => Shikimate 3-phosphate. ATP + Shikimate <=> ADP + Shikimate 3-phosphate (R02412, EC 2.7.1.71). Catalysed by shikimate kinase: aroK (DJ40_2646), aroL (DJ40_1447).
6. Shikimate 3-phosphate <=> 5-O-(1-Carboxyvinyl)-3-phosphoshikimate. Phosphoenolpyruvate + Shikimate 3-phosphate <=> Orthophosphate + 5-O-(1-Carboxyvinyl)-3-phosphoshikimate (R03460, EC 2.5.1.19). Catalysed by 3-phosphoshikimate 1-carboxyvinyltransferase: aroA (DJ40_812).
7. 5-O-(1-Carboxyvinyl)-3-phosphoshikimate => Chorismate. 5-O-(1-Carboxyvinyl)-3-phosphoshikimate <=> Chorismate + Orthophosphate (R01714, EC 4.2.3.5). Catalysed by chorismate synthase: aroC (DJ40_3912).

Reaction sequence 2
1. Chorismate => Anthranilate. Chorismate + Ammonia <=> Anthranilate + Pyruvate + H2O (R00985, EC 4.1.3.27). Catalysed by anthranilate synthase component I: trpE (DJ40_173); anthranilate synthase component II: trpG (DJ40_174). Alternatively: Chorismate + L-Glutamine <=> Anthranilate + Pyruvate + L-Glutamate (R00986, EC 4.1.3.27). Catalysed by anthranilate synthase component I: trpE; anthranilate synthase component II: trpG.
2. Anthranilate <=> N-(5-Phospho-D-ribosyl)anthranilate. N-(5-Phospho-D-ribosyl)anthranilate + Diphosphate <=> Anthranilate + 5-Phospho-alpha-D-ribose 1-diphosphate (R01073, EC 2.4.2.18). Catalysed by anthranilate phosphoribosyltransferase: trpD (DJ40_175).
3. N-(5-Phospho-D-ribosyl)anthranilate <=> 1-(2-Carboxyphenylamino)-1-deoxy-D-ribulose 5-phosphate (R03509, EC 5.3.1.24). Catalysed by indole-3-glycerol phosphate synthase / phosphoribosylanthranilate isomerase: DJ40_176.
4. 1-(2-Carboxyphenylamino)-1-deoxy-D-ribulose 5-phosphate <=> Indoleglycerol phosphate. 1-(2-Carboxyphenylamino)-1-deoxy-D-ribulose 5-phosphate <=> Indoleglycerol phosphate + CO2 + H2O (R03508, EC 4.1.1.48). Catalysed by indole-3-glycerol phosphate synthase / phosphoribosylanthranilate isomerase: DJ40_176.
5. Indoleglycerol phosphate <=> L-Tryptophan. L-Serine + Indoleglycerol phosphate <=> L-Tryptophan + D-Glyceraldehyde 3-phosphate + H2O (R02722, EC 4.2.1.20). Catalysed by tryptophan synthase alpha chain: trpA (DJ40_178); tryptophan synthase beta chain: trpB (DJ40_177).

Reaction sequence 3
1. Chorismate <=> Prephenate (R01715, EC 5.4.99.5). Catalysed by chorismate mutase: DJ40_849; chorismate mutase / prephenate dehydratase: pheA (DJ40_1525); chorismate mutase / prephenate dehydrogenase: tyrA (DJ40_1526).
2. Prephenate => Phenylpyruvate. Prephenate <=> Phenylpyruvate + H2O + CO2 (R01373, EC 4.2.1.51, 4.2.1.91). Catalysed by cyclohexadienyl dehydratase: DJ40_1584; chorismate mutase / prephenate dehydratase: pheA.
3. Phenylpyruvate <=> L-Phenylalanine. L-Phenylalanine + 2-Oxoglutarate <=> Phenylpyruvate + L-Glutamate (R00694, EC 2.6.1.1, 2.6.1.57, 2.6.1.9). Catalysed by aspartate aminotransferase: aspC (DJ40_791); histidinol-phosphate aminotransferase: hisC (DJ40_653); aromatic-amino-acid transaminase: tyrB (DJ40_2032).

Reaction sequence 4
1. Chorismate <=> Prephenate. Reaction R01715 (DJ40_849, pheA, tyrA), as in step 1 of reaction sequence 3.
2. Prephenate <=> 3-(4-Hydroxyphenyl)pyruvate. Prephenate + NAD+ <=> 3-(4-Hydroxyphenyl)pyruvate + CO2 + NADH + H+ (R01728, EC 1.3.1.12). Catalysed by chorismate mutase / prephenate dehydrogenase: tyrA.
3. 3-(4-Hydroxyphenyl)pyruvate <=> L-Tyrosine. L-Tyrosine + 2-Oxoglutarate <=> 3-(4-Hydroxyphenyl)pyruvate + L-Glutamate (R00734, EC 2.6.1.1, 2.6.1.57, 2.6.1.9). Catalysed by aspartate aminotransferase: aspC; histidinol-phosphate aminotransferase: hisC; aromatic-amino-acid transaminase: tyrB.

Further reactions
* Prephenate => L-Arogenate. Oxaloacetate + L-Arogenate <=> L-Aspartate + Prephenate (R01731, EC 2.6.1.57). Catalysed by aromatic-amino-acid transaminase: tyrB.
* L-Arogenate => L-Phenylalanine. L-Arogenate <=> L-Phenylalanine + H2O + CO2 (R00691, EC 4.2.1.51, 4.2.1.91). Catalysed by cyclohexadienyl dehydratase: DJ40_1584; chorismate mutase / prephenate dehydratase: pheA.
* Indoleglycerol phosphate <=> Indole. Indoleglycerol phosphate <=> Indole + D-Glyceraldehyde 3-phosphate (R02340, EC 4.2.1.20). Catalysed by tryptophan synthase alpha chain: trpA; tryptophan synthase beta chain: trpB.
* Indole => L-Tryptophan. L-Serine + Indole <=> L-Tryptophan + H2O (R00674, EC 4.2.1.20). Catalysed by tryptophan synthase alpha chain: trpA; tryptophan synthase beta chain: trpB.

The pathway described above: Phenylalanine, tyrosine and tryptophan biosynthesis - Yersinia pseudotuberculosis ATCC 6904
KEGG pathway ypq00400
Class: Metabolism > Amino acid metabolism

Modules complete in this genome
* Shikimate pathway, phosphoenolpyruvate + erythrose-4P => chorismate (M00022)
* Tryptophan biosynthesis, chorismate => tryptophan (M00023)
* Phenylalanine biosynthesis, chorismate => phenylpyruvate => phenylalanine (M00024)
* Tyrosine biosynthesis, chorismate => HPP => tyrosine (M00025)
